Chloroalkane and chloroalkene degradation in Pseudomonas putida KT2440
Subsystem of RA6 (SystemsBioinformatics/pub-data), a genome-scale metabolic model of Pseudomonas putida KT2440. It holds 10 reactions and 28 genes.

reaction | equation | compartment | EC | gene rule | PMID
Formaldehyde:NAD+ oxidoreductase | H2O + NAD+ + Formaldehyde <=> NADH + Formate + H+ | system | 1.2.1.46 | PP_3970 or PP_0328 | -
1,2-Dichloroethane halidohydrolase | H2O + 1,2-Dichloroethane <=> Hydrochloric acid + 2-Chloroethanol | system | 3.8.1.5 | PP_4624 | -
trans-1,3-Dichloropropene chlorohydrolase | H2O + trans-1,3-Dichloropropene <=> Hydrochloric acid + trans-3-Chloro-2-propene-1-ol | system | 3.8.1.5 | PP_4624 | -
cis-1,3-Dichloropropene chlorohydrolase | H2O + cis-1,3-Dichloropropene <=> Hydrochloric acid + cis-3-Chloro-2-propene-1-ol | system | 3.8.1.5 | PP_4624 | -
cis-3-chloro-2-propene-1-ol:NAD+ oxidoreductase | NAD+ + cis-3-Chloro-2-propene-1-ol <=> NADH + H+ + cis-3-Chloroallyl aldehyde | system | 1.1.1.1 | PP_1616 or PP_3839 or PP_5210 or PP_4760 or PP_2988 or PP_2962 or PP_0072 or PP_2426 or PP_1720 or PP_2953 or PP_2827 or PP_3606 or PP_1816 or PP_2803 or PP_2682 or PP_2049 | -
rxn06890 | H2O + cis-3-Chloroallyl aldehyde <=> 2 H+ + cis-3-Chloroacrylic acid | system | 1.2.1.3 | PP_2487 or PP_3646 or PP_1948 or PP_5372 or PP_2694 or PP_5120 or PP_5258 | -
trans-3-Chloro-2-propene-1-ol:NAD+ oxidoreductase | NAD+ + trans-3-Chloro-2-propene-1-ol <=> NADH + H+ + trans-3-Chloroallyl aldehyde | system | 1.1.1.1 | PP_1616 or PP_3839 or PP_5210 or PP_4760 or PP_2988 or PP_2962 or PP_0072 or PP_2426 or PP_1720 or PP_2953 or PP_2827 or PP_3606 or PP_1816 or PP_2803 or PP_2682 or PP_2049 | -
rxn03552 | H2O + trans-3-Chloroallyl aldehyde <=> 2 H+ + trans-3-Chloroacrylic acid | system | 1.2.1.3 | PP_2487 or PP_3646 or PP_1948 or PP_5372 or PP_2694 or PP_5120 or PP_5258 | -
2-chloroethanol:cytochrome c oxidoreductase | 2 Ferricytochrome c + 2-Chloroethanol <=> 2 H+ + 2 Ferrocytochrome c + Chloroacetaldehyde | system | 1.1.2.8 | PP_2679 or PP_2674 | -
Chloroacetaldehyde:NAD+ oxidoreductase | H2O + NAD+ + Chloroacetaldehyde <=> NADH + H+ + Chloroacetic acid | system | 1.2.1.3 | PP_2487 or PP_3646 or PP_1948 or PP_5372 or PP_2694 or PP_5120 or PP_5258 | -